Vitamin B12 metabolism in Helicobacter pylori UM007
Subsystem of AGORA2 Helicobacter pylori UM007, a genome-scale metabolic model of Helicobacter pylori UM007, version 2.01. It holds 10 reactions and 1 gene.
Reactions are grouped by the subsystem they have in other AGORA2 strains.

1. Cobinamide adenyltransferase, EC 2.5.1.17
   ATP + Cobinamide + H+ <-> Adenosyl cobinamide + triphosphate(5-)  (cytoplasm)

2. Adenosyl cobinamide kinase, EC 2.7.1.156
   Adenosyl cobinamide + ATP -> Adenosyl cobinamide phosphate + ADP + H+  (cytoplasm)

3. Adenosyl cobinamide phosphate guanyltransferase, EC 2.7.1.156
   Adenosyl cobinamide phosphate + GTP + H+ -> Adenosine-GDP-cobinamide + Diphosphate  (cytoplasm)

4. Adenosylcobalamin 5-phosphate synthase, EC 3.1.3.73
   Adenosine-GDP-cobinamide + N1-(alpha-D-ribosyl)-5,6-dimethylbenzimidazole -> Adenosylcobalamin + GMP + H+  (cytoplasm)

5. Oxygen Independent coproporphyrinogen-III oxidase, EC 1.3.99.22
   2 S-Adenosyl-L-methionine + Coproporphyrinogen III -> 2 CO2 + 2 5-Deoxyadenosine + 2 L-methionine + Protoporphyrinogen IX  (cytoplasm)
   Genes: H266_RS0101515

6. protoporphyrinogen oxidase (anaerobic), EC 1.3.3.4
   3 Fumarate + Protoporphyrinogen IX -> Protoporphyrin + 3 Succinate  (cytoplasm)

7. alpha-ribazole 5-phosphate phosphatase, EC 3.1.3.-
   N1-(5-Phospho-alpha-D-ribosyl)-5,6-dimethylbenzimidazole + H2O -> phosphate + N1-(alpha-D-ribosyl)-5,6-dimethylbenzimidazole  (cytoplasm)

8. uroporphyrinogen methyltransferase, EC 2.1.1.107
   2 S-Adenosyl-L-methionine + Uroporphyrinogen III -> 2 S-Adenosyl-L-homocysteine + dihydrosirohydrochlorin + H+  (cytoplasm)

9. sirohydrochlorin dehydrogenase (NAD), EC 1.3.1.76, 2.1.1.107
   dihydrosirohydrochlorin + NAD+ -> H+ + NADH + sirohydrochlorin  (cytoplasm)

10. sirohydrochlorin ferrochelatase, EC 2.1.1.107, 1.3.1.76, 4.99.1.4
   Fe2+ + sirohydrochlorin -> 3 H+ + Siroheme  (cytoplasm)